Glycine, serine and threonine metabolism in Roseiflexus castenholzii DSM 13941
Subsystem of KBase model GCF_000017805.1, a genome-scale metabolic model of Roseiflexus castenholzii DSM 13941. It holds 22 reactions and 28 genes.
The model file names no subsystems; reactions are grouped by the subsystem or pathway that their identifiers have in BiGG, VMH, KEGG or MetaCyc, so a group may be only a fragment of its pathway.

- H2O + NAD + Betaine aldehyde → NADH + 2 H+ + BET in the cytosol. p-cumic alcohol:NAD+ oxidoreductase (EC 1.2.1.8), encoded by RCAS_RS15130.
- ATP + L-Aspartate ⇌ ADP + 4-Phospho-L-aspartate in the cytosol. ATP:L-aspartate 4-phosphotransferase (EC 2.7.2.4), encoded by RCAS_RS16440 and RCAS_RS15510.
- NADPH + H+ + 4-Phospho-L-aspartate → NADP + Phosphate + L-Aspartate4-semialdehyde in the cytosol. L-Aspartate-4-semialdehyde:NADP+ oxidoreductase (phosphorylating) (EC 1.2.1.11), encoded by RCAS_RS16445.
- NAD + L-Homoserine ⇌ NADH + H+ + L-Aspartate4-semialdehyde in the cytosol. L-Homoserine:NAD+ oxidoreductase (EC 1.1.1.3), encoded by RCAS_RS07990 and RCAS_RS10725.
- NADP + L-Homoserine ⇌ NADPH + H+ + L-Aspartate4-semialdehyde in the cytosol. L-Homoserine:NADP+ oxidoreductase (EC 1.1.1.3), encoded by RCAS_RS07990 and RCAS_RS10725.
- ATP + Glycerate ⇌ ADP + H+ + 3-Phosphoglycerate in the cytosol. ATP:(R)-glycerate 3-phosphotransferase (EC 2.7.1.31), encoded by RCAS_RS16890.
- NAD + 3-Phosphoglycerate ⇌ NADH + H+ + 3-Phosphonooxypyruvate in the cytosol. 3-Phospho-D-glycerate:NAD+ 2-oxidoreductase (EC 1.1.1.95), encoded by RCAS_RS18730 and RCAS_RS03135 and RCAS_RS01390.
- 2-Oxoglutarate + phosphoserine ⇌ L-Glutamate + 3-Phosphonooxypyruvate in the cytosol. 3-Phosphoserine:2-oxoglutarate aminotransferase (EC 2.6.1.52), encoded by RCAS_RS17375.
- H2O + NADP + Betaine aldehyde → NADPH + 2 H+ + BET in the cytosol. p-Cumic alcohol:NADP+ oxidoreductase (EC 1.2.1.8), encoded by RCAS_RS15130.
- NADP + Glycerate ⇌ NADPH + H+ + Hydroxypyruvate in the cytosol. D-Glycerate:NADP+ 2-oxidoreductase (EC 1.1.1.79, 1.1.1.81), encoded by RCAS_RS22400.
- NAD + Glycerate ⇌ NADH + H+ + Hydroxypyruvate in the cytosol. D-Glycerate:NAD+ 2-oxidoreductase (EC 1.1.1.26, 1.1.1.29, 1.1.1.81), encoded by RCAS_RS22400.
- ATP + L-Homoserine ⇌ ADP + H+ + O-Phospho-L-homoserine in the cytosol. ATP:L-homoserine O-phosphotransferase (EC 2.7.1.39), encoded by RCAS_RS19830 and RCAS_RS16565.
- H2O + O-Phospho-L-homoserine → Phosphate + L-Threonine in the cytosol. O-phospho-L-homoserine phosphate-lyase (adding water;L-threonine-forming) (EC 4.2.3.1, 4.2.99.2), encoded by RCAS_RS16435.
- L-Threonine → NH3 + 2-Oxobutyrate in the cytosol. L-threonine ammonia-lyase (2-oxobutanoate-forming) (EC 4.3.1.19), encoded by RCAS_RS03870 and RCAS_RS00320.
- L-Threonine ⇌ Glycine + Acetaldehyde in the cytosol. L-threonine acetaldehyde-lyase (glycine-forming) (EC 4.1.2.5), encoded by RCAS_RS03790.
- H2O + Glycine + 5-10-Methylenetetrahydrofolate ⇌ L-Serine + Tetrahydrofolate in the cytosol. 5,10-Methylenetetrahydrofolate:glycine hydroxymethyltransferase (EC 2.1.2.1), encoded by RCAS_RS05895.
- L-Serine + Indoleglycerol phosphate → H2O + L-Tryptophan + Glyceraldehyde3-phosphate in the cytosol. L-serine hydro-lyase [adding 1-C-(indol-3-yl)glycerol 3-phosphate; L-tryptophan and glyceraldehyde-3-phosphate-forming] (EC 4.2.1.20), encoded by RCAS_RS14255 and RCAS_RS09990.
- Tetrahydrofolate + S-Aminomethyldihydrolipoylprotein → NH3 + 5-10-Methylenetetrahydrofolate + Dihydrolipolprotein in the cytosol. S-aminomethyldihydrolipoylprotein:(6S)-tetrahydrofolate aminomethyltransferase (ammonia-forming) (EC 2.1.2.10), encoded by RCAS_RS11780 and RCAS_RS11785.
- NAD + Dihydrolipolprotein ⇌ NADH + H+ + Lipoylprotein in the cytosol. dihydrolipoylprotein:NAD+ oxidoreductase (EC 1.8.1.4), encoded by RCAS_RS10820 or RCAS_RS11780 or (RCAS_RS11780 and RCAS_RS11775 and RCAS_RS11765).
- Glycine + H+ + Lipoylprotein → CO2 + S-Aminomethyldihydrolipoylprotein in the cytosol. glycine:lipoylprotein oxidoreductase (decarboxylating and acceptor-aminomethylating) (EC 1.4.4.2), encoded by RCAS_RS11765 or RCAS_RS11775.
- H2O + phosphoserine → Phosphate + L-Serine in the cytosol. O-phospho-L-serine phosphohydrolase (EC 3.1.3.3), encoded by RCAS_RS16350 or RCAS_RS16565.
- H2O + Cystathionine → NH3 + L-Cysteine + 2-Oxobutyrate in the cytosol. L-cystathionine cysteine-lyase (deaminating; 2-oxobutanoate-forming) (EC 4.4.1.1), encoded by RCAS_RS17945.

Genes: RCAS_RS15130, RCAS_RS10820, RCAS_RS11780, RCAS_RS11775, RCAS_RS11765, RCAS_RS16440, RCAS_RS15510, RCAS_RS16890, RCAS_RS05895, RCAS_RS07990, RCAS_RS10725, RCAS_RS16445, RCAS_RS03870, RCAS_RS00320, RCAS_RS22400, RCAS_RS19830, RCAS_RS16565, RCAS_RS16350, RCAS_RS16435, RCAS_RS18730, RCAS_RS03135, RCAS_RS01390, RCAS_RS11785, RCAS_RS17945, RCAS_RS03790, RCAS_RS14255, RCAS_RS09990, RCAS_RS17375